One subsystem of Lactobacillus reuteri strain KLR1001 (Tjmoutinho/Lactobacillus), a genome-scale metabolic model of Limosilactobacillus reuteri: 7 reactions and 7 genes.
The model file names no subsystems; reactions are grouped by the subsystem or pathway that their identifiers have in BiGG, VMH, KEGG or MetaCyc, so a group may be only a fragment of its pathway.

- ATP + Toxopyrimidine ⇌ ADP + H+ + 4-Amino-5-phosphomethyl-2-methylpyrimidine in the cytosol. ATP:4-amino-5-hydroxymethyl-2-methylpyrimidine 5-phosphotransferase (EC 2.7.1.49), encoded by 1598_._292_._peg_._1104 or 1598_._292_._peg_._1633.
- ATP + H+ + 4-Amino-5-phosphomethyl-2-methylpyrimidine ⇌ ADP + 4-Amino-2-methyl-5-diphosphomethylpyrimidine in the cytosol. ATP:4-amino-2-methyl-5-phosphomethylpyrimidine phosphotransferase (EC 2.7.4.7), encoded by 1598_._292_._peg_._1104 or 1598_._292_._peg_._1633.
- 4-Methyl-5--2-phosphoethyl-thiazole + 4-Amino-2-methyl-5-diphosphomethylpyrimidine ⇌ PPi + Thiamine phosphate in the cytosol. 2-methyl-4-amino-5-hydroxymethylpyrimidine-diphosphate:4-methyl-5-(2-phosphoethyl)-thiazole 2-methyl-4-aminopyridine-5-methenyltransferase (EC 2.5.1.3), encoded by 1598_._292_._peg_._1634.
- ATP + H+ + Thiamine phosphate ⇌ ADP + TPP in the cytosol. ATP:thiamin-phosphate phosphotransferase (EC 2.7.4.16), encoded by 1598_._292_._peg_._1276.
- ATP + Thiamin ⇌ AMP + TPP + H+ in the cytosol. ATP:thiamine diphosphotransferase (EC 2.7.6.2), encoded by 1598_._292_._peg_._1335.
- Pyruvate + H+ + Glyceraldehyde3-phosphate → CO2 + 1-deoxy-D-xylulose5-phosphate in the cytosol. 1-Deoxy-D-xylulose-5-phosphate pyruvate-lyase (carboxylating) (EC 2.2.1.7), encoded by 1598_._292_._peg_._72.
- ATP + 4-Methyl-5--2-hydroxyethyl-thiazole ⇌ ADP + H+ + 4-Methyl-5--2-phosphoethyl-thiazole in the cytosol. ATP:4-methyl-5-(2-hydroxyethyl)-thiazole 2-phosphotransferase (EC 2.7.1.50), encoded by 1598_._292_._peg_._1631.

Genes: 1598_._292_._peg_._1634, 1598_._292_._peg_._1104, 1598_._292_._peg_._1633, 1598_._292_._peg_._1335, 1598_._292_._peg_._72, 1598_._292_._peg_._1631, 1598_._292_._peg_._1276

Subsystem: Thiamine metabolism